One subsystem of JX_bin_23_pep (JianfengLiu1/Biohydrogen_GEMs_iMeta), a genome-scale metabolic model of an organism or community that the file does not name: 3 reactions and 1 gene.
The model file names no subsystems; reactions are grouped by the subsystem or pathway that their identifiers have in BiGG, VMH, KEGG or MetaCyc, so a group may be only a fragment of its pathway.

1. BKDA2
   3-Methyl-2-oxobutanoate + Lipoamide → S-(2-Methylpropanoyl)-dihydrolipoamide + CO2  (cytosol)

2. BKDC
   S-(2-Methylpropanoyl)-dihydrolipoamide + CoA + H+ ⇌ Dihydrolipoamide + Isobutyryl-CoA  (cytosol)

3. NAD diphosphatase, peroxisomal
   H2O + NAD+ ⇌ AMP + NMN + 2 H+  (cytosol)
   Genes: JX_bin_23_GM001207

Subsystem: Lipid Metabolism